Lysine biosynthesis in Lacticaseibacillus rhamnosus
Subsystem of Lactobacillus rhamnosus strain Lr071 (Tjmoutinho/Lactobacillus), a genome-scale metabolic model of Lacticaseibacillus rhamnosus. It holds 8 reactions and 6 genes.
The model file names no subsystems; reactions are grouped by the subsystem or pathway that their identifiers have in BiGG, VMH, KEGG or MetaCyc, so a group may be only a fragment of its pathway.

- 2-Oxoglutarate + N-acetyl-LL-2,6-diaminopimelate ⇌ L-Glutamate + L-2-Acetamido-6-oxopimelate in the cytosol. Acetyl-L,L-diaminopimelate aminotransferase (EC 2.6.1.-), encoded by 47715__SBML_DOT]SBML_DOT__peg_._2483 or 47715__SBML_DOT]SBML_DOT__peg_._808.
- H2O + Acetyl-CoA + tetrahydrodipicolinate ⇌ CoA + L-2-Acetamido-6-oxopimelate in the cytosol. Acetyl-CoA:L-2,3,4,5-tetrahydrodipicolinate N2-acetyltransferase (EC 2.3.1.89), encoded by 47715__SBML_DOT]SBML_DOT__peg_._1415.
- H2O + N-acetyl-LL-2,6-diaminopimelate ⇌ Acetate + LL-2,6-Diaminopimelate in the cytosol. N6-Acetyl-LL-2,6-diaminoheptanedioate amidohydrolase (EC 3.5.1.47), encoded by 47715__SBML_DOT]SBML_DOT__peg_._1416.
- LL-2,6-Diaminopimelate ⇌ meso-2,6-Diaminopimelate in the cytosol. LL-2,6-Diaminoheptanedioate 2-epimerase (EC 5.1.1.7), encoded by 47715__SBML_DOT]SBML_DOT__peg_._500.
- H+ + meso-2,6-Diaminopimelate ⇌ CO2 + L-Lysine in the cytosol. meso-2,6-diaminoheptanedioate carboxy-lyase (L-lysine-forming) (EC 4.1.1.20), encoded by 47715__SBML_DOT]SBML_DOT__peg_._1414.
- ATP + meso-2,6-Diaminopimelate + UDP-N-acetylmuramoyl-L-alanyl-D-glutamate → ADP + Phosphate + H+ + UDP-N-acetylmuramoyl-L-alanyl-D-gamma-glutamyl-meso-2-6-diaminopimelate in the cytosol. UDP-N-acetylmuramoyl-L-alanyl-D-glutamate:(L)-meso-2,6-diaminoheptanedioate gamma-ligase (ADP-forming) (EC 6.3.2.13), no gene assigned.
- ATP + Ala-Ala + UDP-N-acetylmuramoyl-L-alanyl-D-gamma-glutamyl-meso-2-6-diaminopimelate → ADP + Phosphate + H+ + UDP-N-acetylmuramoyl-L-alanyl-D-glutamyl-6-carboxy-L-lysyl-D-alanyl- D-alanine in the cytosol. UDP-N-acetylmuramoyl-L-alanyl-D-glutamyl-meso-2,6-diaminoheptanedioate:D-alanyl-D-alanine ligase(ADP-forming) (EC 6.3.2.10, 6.3.2.15), no gene assigned.
- L-2-Amino-6-oxopimelate → H2O + H+ + tetrahydrodipicolinate in the cytosol. rxn03012 (EC 3.5.99.-), no gene assigned.